One subsystem of KBase model GCF_000177615.2, a genome-scale metabolic model of Candidatus Protofrankia datiscae: 3 reactions and 8 genes.
The model file names no subsystems; reactions are grouped by the subsystem or pathway that their identifiers have in BiGG, VMH, KEGG or MetaCyc, so a group may be only a fragment of its pathway.

reaction | equation | compartment | EC | gene rule | PMID
fumarate reductase | Fumarate + 2-Demethylmenaquinol 8 ⇌ Succinate + 2-Demethylmenaquinone 8 | cytosol | 1.3.99.1 | (FSYMDG_RS06980 and FSYMDG_RS16675 and FSYMDG_RS04875) or (FSYMDG_RS04880 and FSYMDG_RS04885) or (FSYMDG_RS06980 and FSYMDG_RS16675 and FSYMDG_RS04870 and FSYMDG_RS06975 and FSYMDG_RS04875) | -
fumarate reductase | Fumarate + Menaquinol 8 ⇌ Succinate + Menaquinone 8 | cytosol | 1.3.99.1 | (FSYMDG_RS06980 and FSYMDG_RS16675 and FSYMDG_RS04875) or (FSYMDG_RS04880 and FSYMDG_RS04885) or (FSYMDG_RS06980 and FSYMDG_RS16675 and FSYMDG_RS04870 and FSYMDG_RS06975 and FSYMDG_RS04875) | -
Malate dehydrogenase (menaquinone 8 as acceptor) | L-Malate + Menaquinone 8 → Oxaloacetate + Menaquinol 8 | cytosol | 1.1.99.16 | FSYMDG_RS01400 | -

Subsystem: Citric Acid Cycle